One subsystem of filtered-Reactions.tbl (DriesClose/Validation-PaRMMoSaHN), a genome-scale metabolic model of an organism or community that the file does not name: 41 reactions and 3 genes.

1. Succinyl-CoA:acetyl-CoA C-acyltransferase, EC 2.3.1.9, 2.3.1.16
   CoA + 3-Oxoadipyl-CoA => Acetyl-CoA + Succinyl-CoA  (cytosol)
   Genes: BCPNCO_14705 or BCPNCO_19510

2. acetyl-CoA:propanoyl-CoA 2-C-acetyltransferase, EC 2.3.1.9, 2.3.1.16
   Acetyl-CoA + Propionyl-CoA <=> CoA + 2-Methylacetoacetyl-CoA  (cytosol)
   Genes: BCPNCO_14705 or BCPNCO_19510

3. butanoyl-CoA:acetyl-CoA C-butanoyltransferase, EC 2.3.1.9, 2.3.1.16
   Acetyl-CoA + Butyryl-CoA <=> CoA + 3-Oxohexanoyl-CoA  (cytosol)
   Genes: BCPNCO_14705 or BCPNCO_19510

4. (S)-Hydroxyhexanoyl-CoA:NAD+ oxidoreductase, EC 1.1.1.35
   NAD + (S)-Hydroxyhexanoyl-CoA <=> H+ + NADH + 3-Oxohexanoyl-CoA  (cytosol)
   Genes: BCPNCO_13885

5. Octanoyl-CoA:acetyl-CoA C-acyltransferase, EC 2.3.1.9, 2.3.1.16
   Acetyl-CoA + Octanoyl-CoA <=> CoA + 3-Oxodecanoyl-CoA  (cytosol)
   Genes: BCPNCO_14705 or BCPNCO_19510

6. (S)-Hydroxydecanoyl-CoA:NAD+ oxidoreductase, EC 1.1.1.35
   NAD + (S)-Hydroxydecanoyl-CoA <=> H+ + NADH + 3-Oxodecanoyl-CoA  (cytosol)
   Genes: BCPNCO_13885

7. myristoyl-CoA:acetylCoA C-myristoyltransferase, EC 2.3.1.9, 2.3.1.16
   Acetyl-CoA + Myristoyl-CoA <=> CoA + 3-Oxopalmitoyl-CoA  (cytosol)
   Genes: BCPNCO_14705 or BCPNCO_19510

8. (S)-3-Hydroxyhexadecanoyl-CoA:NAD+ oxidoreductase, EC 1.1.1.35
   NAD + (S)-3-Hydroxyhexadecanoyl-CoA <=> H+ + NADH + 3-Oxopalmitoyl-CoA  (cytosol)
   Genes: BCPNCO_13885

9. Decanoyl-CoA:acetyl-CoA C-acyltransferase, EC 2.3.1.9, 2.3.1.16
   Acetyl-CoA + Decanoyl-CoA <=> CoA + 3-Oxododecanoyl-CoA  (cytosol)
   Genes: BCPNCO_14705 or BCPNCO_19510

10. (S)-3-Hydroxydodecanoyl-CoA:NAD+ oxidoreductase, EC 1.1.1.35
   NAD + (S)-3-Hydroxydodecanoyl-CoA <=> H+ + NADH + 3-Oxododecanoyl-CoA  (cytosol)
   Genes: BCPNCO_13885

11. Hexanoyl-CoA:acetyl-CoA C-acyltransferase, EC 2.3.1.9, 2.3.1.16
   Acetyl-CoA + Hexanoyl-CoA <=> CoA + 3-Oxooctanoyl-CoA  (cytosol)
   Genes: BCPNCO_14705 or BCPNCO_19510

12. (S)-Hydroxyoctanoyl-CoA:NAD+ oxidoreductase, EC 1.1.1.35
   NAD + (S)-Hydroxyoctanoyl-CoA <=> H+ + NADH + 3-Oxooctanoyl-CoA  (cytosol)
   Genes: BCPNCO_13885

13. rxn03796, EC 2.3.1.9, 2.3.1.16
   CoA + Benzoyl acetyl-CoA <=> H+ + Acetyl-CoA + Benzoyl-CoA  (cytosol)
   Genes: BCPNCO_14705 or BCPNCO_19510

14. Acyl-CoA:acetyl-CoA C-acyltransferase, EC 2.3.1.9, 2.3.1.16
   Acetyl-CoA + Acyl-CoA <=> CoA + 3-Oxoacyl-CoA  (cytosol)
   Genes: BCPNCO_14705 or BCPNCO_19510

15. (3S)-3-Hydroxyacyl-CoA:NAD+ oxidoreductase, EC 1.1.1.35
   NAD + (S)-3-Hydroxyacyl-CoA <=> H+ + NADH + 3-Oxoacyl-CoA  (cytosol)
   Genes: BCPNCO_13885

16. Lauroyl-CoA:acetyl-CoA C-acyltransferase, EC 2.3.1.9, 2.3.1.16
   Acetyl-CoA + Lauroyl-CoA <=> CoA + 3-Oxotetradecanoyl-CoA  (cytosol)
   Genes: BCPNCO_14705 or BCPNCO_19510

17. (S)-3-Hydroxytetradecanoyl-CoA:NAD+ oxidoreductase, EC 1.1.1.35
   H+ + NADH + 3-Oxotetradecanoyl-CoA => NAD + (S)-3-Hydroxytetradecanoyl-CoA  (cytosol)
   Genes: BCPNCO_13885

18. rxn07681, EC 2.3.1.9, 2.3.1.16
   Acetyl-CoA + OPC6-CoA <=> CoA + 3-Oxo-OPC8-CoA  (cytosol)
   Genes: BCPNCO_14705 or BCPNCO_19510

19. rxn07680, EC 1.1.1.35
   NAD + 3-Hydroxy-OPC8-CoA <=> H+ + NADH + 3-Oxo-OPC8-CoA  (cytosol)
   Genes: BCPNCO_13885

20. rxn07685, EC 2.3.1.9, 2.3.1.16
   Acetyl-CoA + OPC4-CoA <=> CoA + 3-Oxo-OPC6-CoA  (cytosol)
   Genes: BCPNCO_14705 or BCPNCO_19510

21. rxn07684, EC 1.1.1.35
   NAD + 3-Hydroxy-OPC6-CoA <=> H+ + NADH + 3-Oxo-OPC6-CoA  (cytosol)
   Genes: BCPNCO_13885

22. rxn07689, EC 2.3.1.9, 2.3.1.16
   Acetyl-CoA + (+)-7-Isojasmonic acid CoA <=> CoA + 3-Oxo-OPC4-CoA  (cytosol)
   Genes: BCPNCO_14705 or BCPNCO_19510

23. rxn07688, EC 1.1.1.35
   NAD + 3-Hydroxy-OPC4-CoA <=> H+ + NADH + 3-Oxo-OPC4-CoA  (cytosol)
   Genes: BCPNCO_13885

24. rxn07727, EC 2.3.1.9, 2.3.1.16
   Acetyl-CoA + (4Z,7Z,10Z,13Z,16Z,19Z)-Docosahexaenoyl-CoA <=> CoA + (6Z,9Z,12Z,15Z,18Z,21Z)-3-Oxotetracosahexa-6,9,12,15,18,21-enoyl-CoA  (cytosol)
   Genes: BCPNCO_14705 or BCPNCO_19510

25. rxn07743, EC 2.3.1.9, 2.3.1.16
   Acetyl-CoA + (4Z,7Z,10Z,13Z,16Z)-Docosapentaenoyl-CoA <=> CoA + (6Z,9Z,12Z,15Z,18Z)-3-Oxotetracosapenta-6,9,12,15,18-enoyl-CoA  (cytosol)
   Genes: BCPNCO_14705 or BCPNCO_19510

26. 7-methyl-3-oxo-6-octenoyl-CoA:acetyl-CoA C-acyltransferase, EC 2.3.1.9, 2.3.1.16
   CoA + 7-Methyl-3-oxo-6-octenoyl-CoA <=> Acetyl-CoA + 5-Methylhex-4-enoyl-CoA  (cytosol)
   Genes: BCPNCO_14705 or BCPNCO_19510

27. 3-methylcrotonyl-CoA:acetyl-CoA C-acyltransferase, EC 2.3.1.9, 2.3.1.16
   CoA + 5-Methyl-3-oxo-4-hexenoyl-CoA <=> H+ + Acetyl-CoA + Dimethylacryloyl-CoA  (cytosol)
   Genes: BCPNCO_14705 or BCPNCO_19510

28. (S)-3-Hydroxybutanoyl-CoA:NAD+ oxidoreductase, EC 1.1.1.35
   NAD + (S)-3-Hydroxybutyryl-CoA <=> H+ + NADH + Acetoacetyl-CoA  (cytosol)
   Genes: BCPNCO_13885

29. 3alpha,7alpha,24-trihydroxy-5beta-cholestanoyl-CoA:NAD+ oxidoreductase, EC 1.1.1.35
   NAD + 3alpha,7alpha,24-Trihydroxy-5beta-cholestanoyl-CoA <=> H+ + NADH + 3alpha,7alpha-Dihydroxy-5beta-24-oxocholestanoyl-CoA  (cytosol)
   Genes: BCPNCO_13885

30. acetyl-CoA C-acyltransferase, putative / 3-ketoacyl-CoA thiolase, putative, EC 2.3.1.9, 2.3.1.16
   CoA + 3alpha,7alpha-Dihydroxy-5beta-24-oxocholestanoyl-CoA => Propionyl-CoA + Chenodeoxyglycocholoyl-CoA  (cytosol)
   Genes: BCPNCO_14705 or BCPNCO_19510

31. 3alpha,7alpha,12alpha-trihydroxy-5beta-cholanoyl-CoA:propanoyl-CoA C-acyltransferase, EC 2.3.1.176, 2.3.1.154
   Propionyl-CoA + Choloyl-CoA <=> CoA + 3alpha,7alpha,12alpha-Trihydroxy-5beta-24-oxocholestanoyl-CoA  (cytosol)

32. 3alpha,7alpha,12alpha,24-tetrahydroxy-5beta-cholestanoyl-CoA:NAD+ oxidoreductase, EC 1.1.1.35
   NAD + 3alpha,7alpha,12alpha,24-Tetrahydroxy-5beta-cholestanoyl-CoA <=> H+ + NADH + 3alpha,7alpha,12alpha-Trihydroxy-5beta-24-oxocholestanoyl-CoA  (cytosol)
   Genes: BCPNCO_13885

33. 3alpha,7alpha,12alpha,24-tetrahydroxy-5beta-cholestanoyl-CoA:NAD+ oxidoreductase, EC 1.1.1.35
   NAD + (24R,25R)-3alpha,7alpha,12alpha,24-Tetrahydroxy-5beta-cholestan-26- oyl-CoA <=> H+ + NADH + 3alpha,7alpha,12alpha-Trihydroxy-5beta-24-oxocholestanoyl-CoA  (cytosol)
   Genes: BCPNCO_13885

34. 4,8,12-Trimethyltridecanoyl-CoA:propanoyl-CoA C2-4,8,12-trimethyltridecanoyltransferase, EC 2.3.1.176, 2.3.1.154
   Propionyl-CoA + 4,8,12-Trimethyltridecanoyl-CoA <=> CoA + 3-Oxopristanoyl-CoA  (cytosol)

35. Propanoyl-CoA:acetyl-CoA C-acyltransferase, EC 2.3.1.176, 2.3.1.154
   Propionyl-CoA + Chenodeoxycholoyl-CoA <=> CoA + 3alpha,7alpha-Dihydroxy-5beta-24-oxocholestanoyl-CoA  (cytosol)

36. (3S)-3-Hydroxyacyl-CoA:NAD+ oxidoreductase, EC 1.1.1.35
   NAD + (Hydroxymethylphenyl)succinyl-CoA <=> H+ + NADH + Benzoylsuccinyl-CoA  (cytosol)
   Genes: BCPNCO_13885

37. (S)-3-hydroxyacyl-CoA:NAD+ oxidoreductase, EC 1.1.1.35
   H+ + NADH + 3-Oxoadipyl-CoA => NAD + (3S)-3-Hydroxyadipyl-CoA  (cytosol)
   Genes: BCPNCO_13885

38. 3-hydroxy-5-methylhex-4-enoyl-CoA:NAD+ oxidoreductase, EC 1.1.1.35
   NAD + 3-Hydroxy-5-methylhex-4-enoyl-CoA <=> H+ + NADH + 5-Methyl-3-oxo-4-hexenoyl-CoA  (cytosol)
   Genes: BCPNCO_13885

39. 3-hydroxyacyl-CoA dehydrogenase (3-oxooctadecanoyl-CoA), EC 1.1.1.35
   NAD + (S)-3-Hydroxyoctadecanoyl-CoA => H+ + NADH + 3-Oxostearoyl-CoA  (cytosol)
   Genes: BCPNCO_13885

40. 3-ketoacyl-CoA thiolase, EC 2.3.1.9, 2.3.1.16
   CoA + 3-Oxostearoyl-CoA => H+ + Acetyl-CoA + Palmitoyl-CoA  (cytosol)
   Genes: BCPNCO_14705 or BCPNCO_19510

41. 3-Hydroxy-2-methylpropanoate:NAD+ oxidoreductase, EC 1.1.1.35
   NAD + (2R)-3-hydroxy-2-methylpropanoate <=> H+ + NADH + (2S)-2-methyl-3-oxopropanoate  (cytosol)
   Genes: BCPNCO_13885

Subsystem: cholesterol degradation to androstenedione II (cholesterol dehydrogenase)